AGORA2 Actinobacillus pleuropneumoniae serovar 3 str JL03: O-glycan degradation
Organism: Actinobacillus pleuropneumoniae serovar 3 str JL03
4 reactions and 1 gene.

1. GD1b synthase
   CMP-N-acetyl-beta-neuraminate(2-) + ganglioside GM1 ⇌ CMP + GD1b + H+  (cytosol)
   Genes: APJL_RS03985

2. GD2 synthase
   N-Acetyl-D-galactosaminyl-1,4-beta-N-acetylneuraminyl-2,3-alpha-D- galactosyl-1,4-beta-D-glucosylceramide + CMP-N-acetyl-beta-neuraminate(2-) ⇌ CMP + GD2 + H+  (cytosol)
   Genes: APJL_RS03985

3. GQ1 synthase
   CMP-N-acetyl-beta-neuraminate(2-) + GT1a ⇌ CMP + GQ1 + H+  (cytosol)
   Genes: APJL_RS03985

4. GT1b synthase
   CMP-N-acetyl-beta-neuraminate(2-) + N-acetylneuraminosyl-D-galactosyl-N-acetyl-D-galactosaminyl-(N-acetylneuraminosyl)-D-galactosyl-D-glucosylceramide dianion ⇌ CMP + GT1b + H+  (cytosol)
   Genes: APJL_RS03985